A KEGG organism pathway
Organism: Burkholderia sp. MS389 (Prokaryotes > Bacteria > Betaproteobacteria > Burkholderia)
Projected from a reference pathway through KEGG orthologs, so not all of it need apply to this organism.
Only part of this genome's gene assignments is listed here.

## Reactions
- Bromoxynil => 3,5-Dibromo-4-hydroxybenzamide. Bromoxynil + H2O <=> 3,5-Dibromo-4-hydroxybenzamide (R07780, EC 4.2.1.84). Catalysed by nitrile hydratase subunit alpha: nthA (GJG85_18265); nitrile hydratase subunit beta: nthB (GJG85_18260).
- 2-Fluorobenzoate => 2-Fluorocyclohexadiene-cis,cis-1,2-diol-1-carboxylate. 2-Fluorobenzoate + NADH + H+ + Oxygen <=> 2-Fluorocyclohexadiene-cis,cis-1,2-diol-1-carboxylate + NAD+ (R08100, EC 1.14.12.10). Catalysed by benzoate/toluate 1,2-dioxygenase subunit alpha: GJG85_33450; benzoate/toluate 1,2-dioxygenase subunit beta: benB (GJG85_33445).
- 2-Fluorobenzoate => 6-Fluorocyclohexadiene-cis,cis-1,2-diol-1-carboxylate. 2-Fluorobenzoate + NADH + H+ + Oxygen <=> 6-Fluorocyclohexadiene-cis,cis-1,2-diol-1-carboxylate + NAD+ (R08101, EC 1.14.12.10). Catalysed by benzoate/toluate 1,2-dioxygenase subunit alpha: GJG85_33450; benzoate/toluate 1,2-dioxygenase subunit beta: benB.
- 3-Fluorocatechol => 2-Fluoro-cis,cis-muconate. 3-Fluorocatechol + Oxygen <=> 2-Fluoro-cis,cis-muconate (R08114, EC 1.13.11.1). Catalysed by catechol 1,2-dioxygenase: catA (GJG85_28250), catA (GJG85_33455).
- 5-Fluoromuconolactone => 2-Maleylacetate. 5-Fluoromuconolactone + H2O <=> 2-Maleylacetate + Hydrofluoric acid (R08120, EC 3.1.1.45). Catalysed by carboxymethylenebutenolidase: GJG85_28775.
- 4-Fluorocatechol => 3-Fluoro-cis,cis-muconate. 4-Fluorocatechol + Oxygen <=> 3-Fluoro-cis,cis-muconate (R08115, EC 1.13.11.1). Catalysed by catechol 1,2-dioxygenase: catA.
- 3-Fluoro-cis,cis-muconate <=> 4-Fluoromuconolactone (R08116, EC 5.5.1.1). Catalysed by muconate cycloisomerase: GJG85_28255, GJG85_33460.
- 4-Fluoromuconolactone => 2-Maleylacetate. 4-Fluoromuconolactone + H2O <=> 2-Maleylacetate + Hydrofluoric acid (R08121, EC 3.1.1.45). Catalysed by carboxymethylenebutenolidase: GJG85_28775.
- 3-Fluorobenzoate => 3-Fluorocyclohexadiene-cis,cis-1,2-diol-1-carboxylate. 3-Fluorobenzoate + NADH + Oxygen + H+ <=> 3-Fluorocyclohexadiene-cis,cis-1,2-diol-1-carboxylate + NAD+ (R08108, EC 1.14.12.10). Catalysed by benzoate/toluate 1,2-dioxygenase subunit alpha: GJG85_33450; benzoate/toluate 1,2-dioxygenase subunit beta: benB.
- 3-Fluorocyclohexadiene-cis,cis-1,2-diol-1-carboxylate => 3-Fluorocatechol. 3-Fluorocyclohexadiene-cis,cis-1,2-diol-1-carboxylate + NAD+ <=> 3-Fluorocatechol + NADH + CO2 + H+ (R08111, EC 1.3.1.25). Catalysed by dihydroxycyclohexadiene carboxylate dehydrogenase: GJG85_33435.
- 3-Fluorobenzoate => 5-Fluorocyclohexadiene-cis,cis-1,2-diol-1-carboxylate. 3-Fluorobenzoate + NADH + H+ + Oxygen <=> 5-Fluorocyclohexadiene-cis,cis-1,2-diol-1-carboxylate + NAD+ (R08109, EC 1.14.12.10). Catalysed by benzoate/toluate 1,2-dioxygenase subunit alpha: GJG85_33450; benzoate/toluate 1,2-dioxygenase subunit beta: benB.
- 5-Fluorocyclohexadiene-cis,cis-1,2-diol-1-carboxylate => 4-Fluorocatechol. 5-Fluorocyclohexadiene-cis,cis-1,2-diol-1-carboxylate + NAD+ <=> 4-Fluorocatechol + NADH + CO2 + H+ (R08112, EC 1.3.1.25). Catalysed by dihydroxycyclohexadiene carboxylate dehydrogenase: GJG85_33435.
- 4-Fluorobenzoate => 4-Fluorocyclohexadiene-cis,cis-1,2-diol-1-carboxylate. 4-Fluorobenzoate + NADH + H+ + Oxygen <=> 4-Fluorocyclohexadiene-cis,cis-1,2-diol-1-carboxylate + NAD+ (R08110, EC 1.14.12.10). Catalysed by benzoate/toluate 1,2-dioxygenase subunit alpha: GJG85_33450; benzoate/toluate 1,2-dioxygenase subunit beta: benB.
- 4-Fluorocyclohexadiene-cis,cis-1,2-diol-1-carboxylate => 4-Fluorocatechol. 4-Fluorocyclohexadiene-cis,cis-1,2-diol-1-carboxylate + NAD+ <=> 4-Fluorocatechol + NADH + CO2 + H+ (R08113, EC 1.3.1.25). Catalysed by dihydroxycyclohexadiene carboxylate dehydrogenase: GJG85_33435.

The pathway described above: Fluorobenzoate degradation - Burkholderia sp. MS389
KEGG pathway burm00364
Class: Metabolism > Xenobiotics biodegradation and metabolism
